blankName (saracardoso/Metabolic_Models): Fructose and mannose metabolism
Organism: Homo sapiens
17 reactions and 27 genes.

1. MAR00454, EC 2.7.1.28
   ATP + glyceraldehyde => ADP + GAP + H+  (cytosol)
   Evidence: PMID 12125098 Closed in the default model.

2. MAR04315, EC 1.1.1.14
   D-glucitol + NAD+ <=> fructose + H+ + NADH  (cytosol)
   Genes: SORD

3. MAR04319, EC 2.7.1.1
   ATP + fructose => ADP + fructose-6-phosphate + H+  (cytosol)
   Genes: HKDC1 or HK1 or HK2 or HK3
   Evidence: PMID 16906315, 7061426, 7150652, 8717435 Closed in the default model.

4. MAR04297, EC 2.7.1.105
   ATP + fructose-6-phosphate => ADP + fructose-2,6-bisphosphate + H+  (cytosol)
   Genes: PFKFB4 or PFKFB2 or PFKFB1 or PFKFB3
   Evidence: PMID 7506254, 7688733 Closed in the default model.

5. MAR04706, EC 3.1.3.46, 3.1.3.11
   fructose-2,6-bisphosphate + H2O => fructose-6-phosphate + Pi  (cytosol)
   Genes: TIGAR or DLX4 or PFKFB4 or PFKFB2 or PFKFB1 or PFKFB3
   Evidence: PMID 11245921, 12379646, 15170386, 15581487, 16316985, 2837207 Closed in the default model.

6. MAR04383, EC 5.3.1.8
   fructose-6-phosphate <=> mannose-6-phosphate  (cytosol)
   Genes: MPI
   Evidence: PMID 10571009, 12231825, 15033941, 2085314, 7702210, 8381960

7. MAR04385, EC 5.4.2.8
   mannose-6-phosphate => mannose-1-phosphate  (cytosol)
   Genes: POLR3H or PMM1 or PMM2
   Evidence: PMID 10593562, 12889654, 15361947

8. MAR04386, EC 2.7.7.22, 2.7.7.13
   GDP + H+ + mannose-1-phosphate => GDP-mannose + Pi  (cytosol)
   Genes: GMPPA or RNF123 or GMPPB or AMIGO3
   Evidence: PMID 13876695

9. MAR04399, EC 4.2.1.47
   GDP-mannose => GDP-4-dehydro-6-deoxy-D-mannose + H2O  (cytosol)
   Genes: GMDS
   Evidence: PMID 9893952

10. MAR04400, EC 1.1.1.271
   GDP-4-dehydro-6-deoxy-D-mannose + H+ + NADH => GDP-L-fucose + NAD+  (cytosol)
   Genes: GFUS
   Evidence: PMID 10410995, 2428310, 9603974

11. MAR04401, EC 2.7.7.30
   GDP-L-fucose + PPi <=> GTP + H+ + L-fucose-1-phosphate  (cytosol)
   Genes: TNNI3K or FPGT or FPGT-TNNI3K
   Evidence: PMID 5646162, 6251080

12. MAR04402, EC 2.7.1.52
   6-deoxy-L-galactose + ATP <=> ADP + H+ + L-fucose-1-phosphate  (cytosol)
   Genes: FCSK
   Evidence: PMID 12056818, 12413479

13. MAR08768, EC 1.1.1.271
   GDP-4-dehydro-6-deoxy-D-mannose + H+ + NADPH => GDP-L-fucose + NADP+  (cytosol)
   Genes: GFUS

14. MAR04387, EC 2.7.7.13
   GTP + H+ + mannose-1-phosphate => GDP-mannose + PPi  (cytosol)
   Genes: GMPPA or GMPPB or AMIGO3
   Evidence: PMID 10025667, 8549746, 9451026 Closed in the default model.

15. MAR04316, EC 1.1.1.21
   D-glucitol + NADP+ => glucose + H+ + NADPH  (cytosol)
   Genes: AKR1B1 or AKR1B10 Closed in the default model.

16. Aldehyde Reductase (MAR02779), EC 1.1.1.21
   D-glucitol + NAD+ <=> glucose + H+ + NADH  (cytosol)
   Evidence: PMID 9537432

17. MAR04490, EC 2.7.1.1
   ATP + mannose => ADP + H+ + mannose-6-phosphate  (cytosol)
   Genes: HKDC1 or HK1 or HK2 or HK3
   Evidence: PMID 16906315, 7061426, 7150652, 8717435 Closed in the default model.

Genes: PFKFB4, PFKFB2, PFKFB1, PFKFB3, SORD, AKR1B1, AKR1B10, HKDC1, HK1, HK2, HK3, MPI, POLR3H, PMM1, PMM2, GMPPA, RNF123, GMPPB, AMIGO3, GMDS, GFUS, TNNI3K, FPGT, FPGT-TNNI3K, FCSK, TIGAR, DLX4